iCre1355_auto (FarukEfe/McMasterU-iGEM-2025-Modelling): Polyamine metabolism
Organism: Chlamydomonas reinhardtii
8 reactions and 15 genes.

1. agmatine deiminase, nucleus (AGDIn), EC 3.5.3.12
   Agmatine + H2O + H+ -> N-carbamoylputrescine + Ammonium  (nucleus)
   Genes: Cre01.g009350.t1.2 or Cre01.g053300.t1.1

2. arginine decarboxylase, mitochondrial (ARDC)
   L-Arginine + H+ -> Agmatine + CO2  (mitochondria)
   Genes: Cre02.g105150.t1.1

3. agmatine deiminase, mitochondria (AGDI), EC 3.5.3.12
   Agmatine + H2O + H+ -> N-carbamoylputrescine + Ammonium  (mitochondria)
   Genes: Cre01.g009350.t1.2 or Cre01.g053300.t1.1

4. N-carbamoylputrescine amidase (CMPA), EC 3.5.1.53
   N-carbamoylputrescine + H2O + H+ -> Putrescine + CO2 + Ammonium  (mitochondria)
   Genes: Cre12.g535750.t1.1 or Cre01.g035300.t1.2

5. putrescine:oxygen oxidoreductase (PTOR), EC 1.4.3.10, 1.4.3.22, 1.4.3.6
   Putrescine + O2 + H2O <-> 4-Aminobutanal + Ammonium + Hydrogen peroxide  (mitochondria)
   Genes: Cre13.g572750.t1.1 or Cre13.g572750.t2.1 or Cre13.g572750.t3.1

6. 4-Aminobutyraldehyde:NAD+ oxidoreductase (ABOR), EC 1.2.1, 1.2.1.3
   4-Aminobutanal + NADP+ + H2O -> 4-Aminobutanoate + NADPH + 2 H+  (mitochondria)
   Genes: Cre12.g500150.t1.1

7. ornithine decarboxylase (ORDC)
   L-Ornithine + H+ -> Putrescine + CO2  (cytosol)
   Genes: Cre16.g683371.t1.1 or Cre03.g159500.t1.2 or Cre03.g159500.t2.1 or Cre03.g159500.t3.1 or Cre03.g159500.t4.1 or Cre03.g159500.t5.1

8. ornithine decarboxylase, chloroplast (ORDCh), EC 4.1.1.17
   L-Ornithine + H+ -> Putrescine + CO2  (chloroplast)
   Genes: Cre16.g683371.t1.1 or Cre03.g159500.t1.2 or Cre03.g159500.t2.1 or Cre03.g159500.t3.1 or Cre03.g159500.t4.1 or Cre03.g159500.t5.1